Pathway: Basal cell carcinoma - Pteropus vampyrus (Indian flying fox)
KEGG pathway pgig05217
Organism: Pteropus vampyrus (Indian flying fox) (Eukaryotes > Animals > Mammals > Chiroptera)
The steps and any description are KEGG's general ones. This genome's genes are matched to them by orthology.
Class: Human Diseases > Cancer: specific types

## Interactions and regulation (reference wiring, genes placed by orthology)
  SHH inhibits PTCH1.
  TP53 has lost its interaction with CDKN1A, GADD45A/GADD45B/GADD45G, BAX, BAK1, DDB2 and POLK.
  SMO activates SUFU.
  SUFU has lost its interaction with GLI1/GLI2/GLI3.
  GLI1/GLI2/GLI3 induces expression of BMP2/BMP4, 120613331 [HHIP], GLI1, PTCH1/PTCH2 and WNT2B group (WNT2B, WNT2, WNT3, WNT3A, WNT4, WNT5A, WNT5B, WNT6, WNT7B, WNT7A, WNT8A, WNT8B, WNT9B, WNT9A, WNT10A, WNT10B, WNT11, WNT16, WNT1).
  WNT2B group activates FZD2 group (FZD2, FZD3, FZD4, FZD5, FZD8, FZD6, FZD7, FZD1, FZD9, FZD10).
  FZD2 group activates DVL2/DVL3/DVL1.
  DVL2/DVL3/DVL1 inhibits GSK3B.
  GSK3B inhibits CTNNB1.
  CTNNB1 activates TCF7 group (TCF7, TCF7L1, TCF7L2, LEF1).
  KIF7 binds SUFU.

## Genes
  WNT2B (120585033): protein Wnt-2b isoform X1 [K00182]
  WNT2 (120601108): protein Wnt-2 [K00182]
  WNT3 (120589261): proto-oncogene Wnt-3 [K00312]
  WNT3A (120616644): protein Wnt-3a [K00312]
  WNT4 (120596198): protein Wnt-4 [K00408]
  WNT5A (120606289): protein Wnt-5a isoform X1 [K00444]
  WNT5B (120607346): protein Wnt-5b isoform X1 [K00444]
  WNT6 (120587668): protein Wnt-6 isoform X1 [K00445]
  WNT7B (120602874): protein Wnt-7b isoform X1 [K00572]
  WNT7A (120613810): protein Wnt-7a isoform X1 [K00572]
  WNT8A (120581156): protein Wnt-8a isoform X1 [K00714]
  WNT8B (120608938): protein Wnt-8b [K00714]
  WNT9B (120589260): protein Wnt-9b [K01064]
  WNT9A (120616643): protein Wnt-9a isoform X1 [K01064]
  WNT10A (120587739): protein Wnt-10a [K01357]
  WNT10B (120618208): protein Wnt-10b [K01357]
  WNT11 (120590369): protein Wnt-11 [K01384]
  WNT16 (120601159): protein Wnt-16 [K01558]
  APC2 (120583698): adenomatous polyposis coli protein 2 isoform X1 [K02085]
  APC (120590819): adenomatous polyposis coli protein isoform X1 [K02085]
  CTNNB1 (120582202): catenin beta-1 [K02105]
  AXIN1 (120620161): axin-1 isoform X1 [K02157]
  BAX (120606950): apoptosis regulator BAX isoform X1 [K02159]
  FZD2 (120589224): frizzled-2 [K02235]
  FZD3 (120613253): frizzled-3 isoform X1 [K02329]
  DVL2 (120589630): segment polarity protein dishevelled homolog DVL-2 isoform X1 [K02353]
  DVL3 (120593039): LOW QUALITY PROTEIN: segment polarity protein dishevelled homolog DVL-3 [K02353]
  DVL1 (120614091): segment polarity protein dishevelled homolog DVL-1 isoform X1 [K02353]
  FZD4 (120590461): frizzled-4 [K02354]
  FZD5 (120587587): frizzled-5 [K02375]
  FZD8 (120593264): frizzled-8 [K02375]
  FZD6 (120595684): frizzled-6 [K02376]
  FZD7 (120587540): frizzled-7 [K02432]
  FZD1 (120615046): frizzled-1 [K02432]
  TCF7 (120581289): transcription factor 7 isoform X1 [K02620]
  FZD9 (120591641): frizzled-9 [K02842]
  FZD10 (120615989): frizzled-10 [K02842]
  GSK3B (120586669): glycogen synthase kinase-3 beta isoform X1 [K03083; EC 2.7.11.26]
  WNT1 (120618559): proto-oncogene Wnt-1 [K03209]
  POLK (120598501): DNA polymerase kappa isoform X1 [K03511; EC 2.7.7.7]
  AXIN2 (120600021): LOW QUALITY PROTEIN: axin-2 [K04385]
  GADD45A (120583203): growth arrest and DNA damage-inducible protein GADD45 alpha [K04402]
  GADD45B (120583737): growth arrest and DNA damage-inducible protein GADD45 beta [K04402]
  GADD45G (120594128): growth arrest and DNA damage-inducible protein GADD45 gamma [K04402]
  TP53 (120589680): cellular tumor antigen p53 isoform X1 [K04451]
  TCF7L1 (120594603): transcription factor 7-like 1 [K04490]
  TCF7L2 (120609085): transcription factor 7-like 2 isoform X1 [K04491]
  LEF1 (120591231): lymphoid enhancer-binding factor 1 isoform X1 [K04492]
  BMP4 (120604412): bone morphogenetic protein 4 isoform X1 [K04662]
  PTCH1 (120616899): protein patched homolog 1 isoform X1 [K06225]
  SMO (120600969): smoothened homolog [K06226]
  SUFU (120609147): suppressor of fused homolog isoform X1 [K06229]
  GLI3 (120591678): transcriptional activator GLI3 isoform X1 [K06230]
  120613331: hedgehog interacting protein [K06231]
  CDKN1A (120597553): cyclin-dependent kinase inhibitor 1 [K06625]
  DDB2 (120607230): DNA damage-binding protein 2 isoform X1 [K10140]
  PTCH2 (120619682): protein patched homolog 2 isoform X1 [K11101]
  SHH (120582128): sonic hedgehog protein [K11988]
  BAK1 (120597665): bcl-2 homologous antagonist/killer [K14021]
  GLI1 (120604955): zinc finger protein GLI1 isoform X1 [K16797]
  GLI2 (120606282): LOW QUALITY PROTEIN: zinc finger protein GLI2 [K16798]
  KIF7 (120599389): kinesin-like protein KIF7 isoform X1 [K18806]
  BMP2 (120603409): bone morphogenetic protein 2 [K21283]
